129 (SBRG/bigg_models): Tyrosine, Tryptophan, and Phenylalanine Metabolism
Organism: an organism or community that the file does not name
23 reactions and 24 genes.

1. 3-deoxy-D-arabino-heptulosonate 7-phosphate synthetase (DDPA), EC 2.5.1.54
   D-Erythrose 4-phosphate + H2O + Phosphoenolpyruvate → Phosphate + 2-Dehydro-3-deoxy-D-arabino-heptonate 7-phosphate  (cytosol)
   Genes: EcDH1_1073 or EcDH1_2888 or EcDH1_1938

2. 3-dehydroquinate synthase (DHQS), EC 4.2.3.4
   2-Dehydro-3-deoxy-D-arabino-heptonate 7-phosphate → Phosphate + 3-Dehydroquinate  (cytosol)
   Genes: EcDH1_0324

3. 3-dehydroquinate dehydratase, irreversible (DHQTi), EC 4.2.1.10
   3-Dehydroquinate → 3-Dehydroshikimate + H2O  (cytosol)
   Genes: EcDH1_1949

4. Shikimate dehydrogenase (SHK3Dr), EC 1.1.1.25, 1.1.1.282
   NADPH + 3-Dehydroshikimate + H+ ⇌ Shikimate + NADP+  (cytosol)
   Genes: EcDH1_1950 or EcDH1_0432

5. Shikimate kinase (SHKK), EC 2.7.1.71
   Shikimate + ATP → ADP + H+ + Shikimate 5-phosphate  (cytosol)
   Genes: EcDH1_0323 or EcDH1_3220

6. 3-phosphoshikimate 1-carboxyvinyltransferase (PSCVT), EC 2.5.1.19
   Phosphoenolpyruvate + Shikimate 5-phosphate ⇌ Phosphate + 5-O-(1-Carboxyvinyl)-3-phosphoshikimate  (cytosol)
   Genes: EcDH1_2735

7. Chorismate synthase (CHORS), EC 4.2.3.5
   5-O-(1-Carboxyvinyl)-3-phosphoshikimate → Phosphate + chorismate  (cytosol)
   Genes: EcDH1_1327

8. Anthranilate synthase (ANS), EC 4.1.3.27
   chorismate + L-Glutamine → Pyruvate + L-Glutamate + H+ + Anthranilate  (cytosol)
   Genes: EcDH1_2385 and EcDH1_2384

9. Acetyl-CoA:anthranilate acetyltransferase (ACANTHAT)
   Acetyl-CoA + Anthranilate → N-Acetylanthranilate + CoA  (cytosol)
   Genes: EcDH1_2184

10. Anthranilate phosphoribosyltransferase (ANPRT), EC 2.4.2.18
   5-Phospho-alpha-D-ribose 1-diphosphate + Anthranilate → Diphosphate + N-(5-Phospho-D-ribosyl)anthranilate  (cytosol)
   Genes: EcDH1_2385

11. Phosphoribosylanthranilate isomerase (irreversible) (PRAIi), EC 5.3.1.24
   N-(5-Phospho-D-ribosyl)anthranilate → 1-(2-Carboxyphenylamino)-1-deoxy-D-ribulose 5-phosphate  (cytosol)
   Genes: EcDH1_2386

12. Indole-3-glycerol-phosphate synthase (IGPS), EC 4.1.1.48
   H+ + 1-(2-Carboxyphenylamino)-1-deoxy-D-ribulose 5-phosphate → CO2 + H2O + C'-(3-Indolyl)-glycerol 3-phosphate  (cytosol)
   Genes: EcDH1_2386

13. Tryptophan synthase (indoleglycerol phosphate) (TRPS1), EC 4.2.1.20
   L-Serine + C'-(3-Indolyl)-glycerol 3-phosphate → Glyceraldehyde 3-phosphate + H2O + L-Tryptophan  (cytosol)
   Genes: EcDH1_2388 and EcDH1_2387

14. Tryptophanase (L-tryptophan) (TRPAS2), EC 4.1.99.1
   H2O + L-Tryptophan ⇌ Pyruvate + Indole + Ammonium  (cytosol)
   Genes: EcDH1_4259

15. Tryptophan synthase (indole) (TRPS2), EC 4.2.1.122, 4.2.1.20
   Indole + L-Serine → H2O + L-Tryptophan  (cytosol)
   Genes: EcDH1_2388 and EcDH1_2387

16. Tryptophan synthase (indoleglycerol phosphate) (TRPS3), EC 4.1.2.8, 4.2.1.20
   C'-(3-Indolyl)-glycerol 3-phosphate → Glyceraldehyde 3-phosphate + Indole  (cytosol)
   Genes: EcDH1_2388 and EcDH1_2387

17. Phenylalanine transaminase (PHETA1), EC 2.6.1.1, 2.6.1.5, 2.6.1.57
   2-Oxoglutarate + L-Phenylalanine ⇌ Phenylpyruvate + L-Glutamate  (cytosol)
   Genes: EcDH1_3939 or EcDH1_2715 or EcDH1_4206

18. Tyrosine transaminase (TYRTA), EC 2.6.1.1, 2.6.1.5, 2.6.1.57
   2-Oxoglutarate + L-Tyrosine ⇌ L-Glutamate + 3-(4-Hydroxyphenyl)pyruvate  (cytosol)
   Genes: EcDH1_3939 or EcDH1_2715

19. Chorismate mutase (CHORM), EC 5.4.99.5
   chorismate → Prephenate  (cytosol)
   Genes: EcDH1_1075 or EcDH1_1074

20. Prephenate dehydrogenase (PPND), EC 1.3.1.12
   NAD+ + Prephenate → CO2 + NADH + 3-(4-Hydroxyphenyl)pyruvate  (cytosol)
   Genes: EcDH1_1074

21. Prephenate dehydratase (PPNDH), EC 4.2.1.51, 4.2.1.91
   Prephenate + H+ → H2O + CO2 + Phenylpyruvate  (cytosol)
   Genes: EcDH1_1075

22. Quinate dehydrogenase (QUINDH), EC 1.1.1.24, 1.1.1.282
   NAD+ + Quinate ⇌ 3-Dehydroquinate + 2 H+ + NADH  (cytosol)
   Genes: EcDH1_1950

23. Phospho-L-tyrosine phosphatase (periplasmic) (TYRPpp)
   H2O + Phosphotyrosine → Phosphate + L-Tyrosine  (periplasm)
   Genes: EcDH1_3937

Genes: EcDH1_2184, EcDH1_2385, EcDH1_2384, EcDH1_1075, EcDH1_1074, EcDH1_1327, EcDH1_1073, EcDH1_2888, EcDH1_1938, EcDH1_0324, EcDH1_1949, EcDH1_2386, EcDH1_3939, EcDH1_2715, EcDH1_4206, EcDH1_2735, EcDH1_1950, EcDH1_0432, EcDH1_0323, EcDH1_3220, EcDH1_3937, EcDH1_4259, EcDH1_2388, EcDH1_2387